AGORA2 Streptococcus sanguinis SK405: O-glycan degradation
Organism: Streptococcus sanguinis SK405
5 reactions and 3 genes.

1. GD1b synthase (GD1BS)
   CMP-N-acetyl-beta-neuraminate(2-) + ganglioside GM1 <-> CMP + GD1b + H+  (cytosol)
   Genes: HMPREF9390_RS04155 or HMPREF9390_RS04935

2. GD2 synthase (GD2S)
   N-Acetyl-D-galactosaminyl-1,4-beta-N-acetylneuraminyl-2,3-alpha-D- galactosyl-1,4-beta-D-glucosylceramide + CMP-N-acetyl-beta-neuraminate(2-) <-> CMP + GD2 + H+  (cytosol)
   Genes: HMPREF9390_RS04155 or HMPREF9390_RS04935

3. GQ1 synthase (GQ1S)
   CMP-N-acetyl-beta-neuraminate(2-) + GT1a <-> CMP + GQ1 + H+  (cytosol)
   Genes: HMPREF9390_RS04155 or HMPREF9390_RS04935

4. GT1b synthase (GT1BS)
   CMP-N-acetyl-beta-neuraminate(2-) + N-acetylneuraminosyl-D-galactosyl-N-acetyl-D-galactosaminyl-(N-acetylneuraminosyl)-D-galactosyl-D-glucosylceramide dianion <-> CMP + GT1b + H+  (cytosol)
   Genes: HMPREF9390_RS04155 or HMPREF9390_RS04935

5. Sialidase, Cytosol (Neu2) (NEU23)
   GT1b + H2O -> N-acetylneuraminate + GD1b  (cytosol)
   Genes: HMPREF9390_RS01110
   MetaNetX MNXR85310